AGORA2 Blautia nov ERR2230152, a genome-scale metabolic model of Blautia nov ERR2230152: subsystems with one or two reactions

Aminobenzoate degradation
1. 4-Nitrophenyl phosphate phosphohydrolase (4NTPPH2), EC 3.1.3.1, 3.1.3.2, 3.1.3.41
   4-nitrophenyl phosphate(2-) + H2O -> H+ + phosphate + 4-Hydroxynitrobenzene, p-Nitrophenol  (cytosol)
   Genes: ERR2230152.contigs.RAST.CDS.2810

Fatty acid oxidation
1. Acetyl Coenzyme A Acp Transacylase (ACOATA), EC 2.3.1.38
   acyl carrier protein + Acetyl-CoA <-> Acetyl-ACP + CoA  (cytosol)
   Genes: ERR2230152.contigs.RAST.CDS.3055 and ERR2230152.contigs.RAST.CDS.3061
2. Malonyl Coenzyme A-Acp Transacylase (MCOATA), EC 2.3.1.85
   acyl carrier protein + Malonyl-CoA <-> CoA + Malonyl-[acyl-carrier protein]  (cytosol)
   Genes: ERR2230152.contigs.RAST.CDS.3059

Glutathione metabolism
1. Alanyl Aminopeptidase (Cys-Gly) (AMPTASECG), EC 3.4.11.1, 3.4.11.2, 3.4.11.23, 3.4.13.-, 3.4.13.18
   L-cysteinylglycine + H2O -> L-cysteine + Glycine  (cytosol)
   Genes: (ERR2230152.contigs.RAST.CDS.1379 or ERR2230152.contigs.RAST.CDS.3490) or ERR2230152.contigs.RAST.CDS.4139 or ERR2230152.contigs.RAST.CDS.300
2. Gamma-glutamyltransferase (GGTA), EC 2.3.2.2
   L-cysteinylglycine + L-glutamate -> Reduced glutathione + H2O  (cytosol)

Ascorbate and aldarate metabolism
1. L-ascorbate 6-phosphate lactonase (ASCBPL), EC 3.1.1.-
   L-ascorbate-6-phosphate + H2O -> 3-keto-L-gulonate-6-phosphate + H+  (cytosol)
   Genes: ERR2230152.contigs.RAST.CDS.4127

Biotin metabolism
1. biotin-carboxyl-carrier-protein:carbon-dioxide ligase (ADP-forming) (BTNCLi)
   Holocarboxylase (biotin covalent bound to Lys residue of apoC) + ATP + Bicarbonate -> ADP + Carboxybiotin-carboxyl-carrier protein + H+ + phosphate  (cytosol)
   Genes: ERR2230152.contigs.RAST.CDS.3062 and unknown gene and ERR2230152.contigs.RAST.CDS.3064 and (ERR2230152.contigs.RAST.CDS.3083 or ERR2230152.contigs.RAST.CDS.104)

Benzoate degradation
1. 4-carboxymuconolactone decarboxylase (CMLDC), EC 4.1.1.44
   2-Carboxy-2,5-dihydro-5-oxofuran-2-acetate + H+ -> 5-Oxo-4,5-dihydrofuran-2-acetate + CO2  (cytosol)
   Genes: ERR2230152.contigs.RAST.CDS.3649 or ERR2230152.contigs.RAST.CDS.3823

Methane metabolism
1. Coenzyme B:coenzyme M:methanophenazine oxidoreductase (COBCOMOX), EC 1.8.98.1
   CoM-S-S-CoB + Dihydromethanophenazine <-> Coenzyme B + Coenzyme M + Methanophenazine  (cytosol)
   Genes: ERR2230152.contigs.RAST.CDS.632 or ERR2230152.contigs.RAST.CDS.633 or ERR2230152.contigs.RAST.CDS.634

Nucleotide sugar metabolism
1. Glucose-1-Phosphate Thymidylyltransferase (G1PTT), EC 2.7.7.24
   dTTP + D-Glucose 1-phosphate + H+ -> dTDP-glucose(2-) + Diphosphate  (cytosol)
   Genes: ERR2230152.contigs.RAST.CDS.490
2. DTDPglucose 4, 6-Dehydratase (TDPGDH), EC 4.2.1.46
   dTDP-glucose(2-) -> dTDP-4-dehydro-6-deoxy-alpha-D-glucose(2-) + H2O  (cytosol)
   Genes: ERR2230152.contigs.RAST.CDS.489 or ERR2230152.contigs.RAST.CDS.2509

Lipopolysaccharide biosynthesis
1. Glucosyltransferase IV, reversible (GLCTR4r), EC 2.4.1.-
   phosphate + Sucrose <-> D-Fructose + D-Glucose 1-phosphate  (cytosol)
   Genes: ERR2230152.contigs.RAST.CDS.3441
2. dTDP-4-dehydrorhamnose reductase, reversible (TDPDRRr), EC 1.1.1.133
   dTDP-4-dehydro-6-deoxy-L-mannose(2-) + H+ + NADPH <-> dTDP-L-rhamnose + NADP+  (cytosol)
   Genes: ERR2230152.contigs.RAST.CDS.1559 or ERR2230152.contigs.RAST.CDS.488

tRNA Charging
1. glutamyl-tRNA reductase (GLUTRR), EC 1.2.1.70
   L-Glutamyl-tRNA(Glu) + H+ + NADPH -> L-Glutamate 1-semialdehyde + NADP+ + tRNA (Glu)  (cytosol)
   Genes: ERR2230152.contigs.RAST.CDS.734
2. Glutamyl-tRNA synthetase (GLUTRS), EC 6.1.1.17
   ATP + L-glutamate + tRNA (Glu) -> AMP + L-Glutamyl-tRNA(Glu) + Diphosphate  (cytosol)
   Genes: ERR2230152.contigs.RAST.CDS.3765

Tetrahydrobiopterin metabolism
1. GTP Cyclohydrolase I (GTPCI), EC 3.5.4.16
   GTP + H2O -> 7,8-dihydroneopterin 3-triphosphate(4-) + Formate + H+  (cytosol)
   Genes: ERR2230152.contigs.RAST.CDS.537

Squalene and cholesterol synthesis
1. Isopentenyl-Diphosphate D-Isomerase (IPDDI), EC 5.3.3.2
   Isopentenyl diphosphate <-> Dimethylallyl diphosphate  (cytosol)
   Genes: ERR2230152.contigs.RAST.CDS.3204

Oxidative phosphorylation
1. Inorganic Diphosphatase (PPA), EC 3.6.1.1
   H2O + Diphosphate -> H+ + 2 phosphate  (cytosol)
   Genes: ERR2230152.contigs.RAST.CDS.867

Porphyrin and chlorophyll metabolism
1. ATP-dependent ferredoxin:protochlorophyllide-a 7,8-oxidoreductase (PROTOCHLOROR)
   ATP + Reduced ferredoxin + H2O + Protochlorophyllide -> ADP + Chlorophyllide + Oxidized ferredoxin + phosphate  (cytosol)
   Genes: ERR2230152.contigs.RAST.CDS.4064

Selenoamino acid metabolism
1. Selenophosphate Synthase (SELNPS), EC 2.7.9.3
   ATP + H2O + Selenide -> AMP + phosphate + Selenophosphate  (cytosol)
   Genes: ERR2230152.contigs.RAST.CDS.517

ROS detoxification
1. hydrogen peroxide reductase (thioredoxin) (THIORDXi), EC 1.11.1.7
   Hydrogen peroxide + Reduced thioredoxin -> 2 H2O + Oxidized thioredoxin  (cytosol)
   Genes: ERR2230152.contigs.RAST.CDS.312 or ERR2230152.contigs.RAST.CDS.308 or ERR2230152.contigs.RAST.CDS.1208

Sulfur metabolism
1. Thioredoxin reductase (EC 1.8.1.9) (TRDRr)
   H+ + NADPH + Oxidized thioredoxin <-> NADP+ + Reduced thioredoxin  (cytosol)
   Genes: ERR2230152.contigs.RAST.CDS.1209 or ERR2230152.contigs.RAST.CDS.307